One subsystem of iRR1083 (areias03/tmCOM), a genome-scale metabolic model of Salmonella enterica subsp. enterica serovar Typhimurium str. LT2: 99 reactions and 97 genes.
The model file names no subsystems; reactions are grouped by the subsystem or pathway that their identifiers have in BiGG, VMH, KEGG or MetaCyc, so a group may be only a fragment of its pathway.

- 2 H + Allantoate + 2 H2O -> 2 Ammonium + CO2 + Ureidoglycolate in the cytosol. Allantoate amidohydrolase (EC 3.5.3.9), encoded by allC.
- H + 2 3 Dioxo L gulonate + Nicotinamide adenine dinucleotide reduced -> NAD+ + 3 Dehydro L gulonate in the cytosol. 2,3 dioxo-L-gulonate reductase (EC 1.1.1.130), encoded by yiaK.
- alpha D Ribose 1 phosphate <-> alpha D Ribose 5 phosphate in the cytosol. Phosphopentomutase (EC 5.4.2, 5.4.2.2, 5.4.2.7), encoded by deoB.
- ATP + Deoxyribose -> H + 2 Deoxy D ribose 5 phosphate + ADP in the cytosol. Deoxyribokinase (EC 2.7.1.15), encoded by STM3793.
- 2 Deoxy D ribose 5 phosphate -> Acetaldehyde + Glyceraldehyde 3 phosphate in the cytosol. Deoxyribose-phosphate aldolase (EC 4.1.2.4), encoded by deoC.
- NADP+ + Acetaldehyde + H2O -> 2 H + Nicotinamide adenine dinucleotide phosphate reduced + Acetate in the cytosol. Aldehyde dehydrogenase (acetaldehyde, NADP) (EC 1.2.1.-, 1.2.1.4, 1.2.1.5), encoded by aldB.
- 2 Dehydro 3 deoxy D galactonate 6 phosphate <-> Pyruvate + Glyceraldehyde 3 phosphate in the cytosol. 2-dehydro-3-deoxy-6-phosphogalactonate aldolase (EC 4.1.2.21, 4.1.2.55), no gene assigned.
- D Tagatose 1 6 biphosphate <-> Glyceraldehyde 3 phosphate + Dihydroxyacetone phosphate in the cytosol. Tagatose-bisphosphate aldolase (EC 4.1.2.40), encoded by STM3253.
- L Fuculose 1 phosphate <-> L Lactaldehyde + Dihydroxyacetone phosphate in the cytosol. L-fuculose 1-phosphate aldolase (EC 4.1.2.17), encoded by fucA.
- NADP+ + sn Glycerol 3 phosphate <-> H + Nicotinamide adenine dinucleotide phosphate reduced + Dihydroxyacetone phosphate in the cytosol. Glycerol-3-phosphate dehydrogenase (NADP) (EC 1.1.1.94), encoded by gpsA.
- L Rhamnulose 1 phosphate <-> L Lactaldehyde + Dihydroxyacetone phosphate in the cytosol. Rhamnulose-1-phosphate aldolase (EC 4.1.2.19), encoded by rhaD.
- 2 Deoxy D ribose 1 phosphate <-> 2 Deoxy D ribose 5 phosphate in the cytosol. Phosphopentomutase 2 (deoxyribose) (EC 5.4.2.7), encoded by deoB.
- NAD+ + D Mannonate <-> H + Nicotinamide adenine dinucleotide reduced + D Fructuronate in the cytosol. Mannonate oxidoreductase (EC 1.1.1.57), encoded by STM3136.
- D Glucuronate <-> D Fructuronate in the cytosol. Glucuronate isomerase (D-glucuronate) (EC 5.3.1.12), encoded by STM3137.
- L Arginine + H2O <-> L Citrulline + Ammonium in the cytosol. Arginine deiminase (EC 3.5.3.6), encoded by STM4467.
- L Rhamnose <-> L Rhamnulose in the cytosol. L-rhamnose isomerase (EC 5.3.1.14), encoded by rhaA.
- L Rhamnulose + ATP -> H + L Rhamnulose 1 phosphate + ADP in the cytosol. Rhamnulokinase (EC 2.7.1.5), encoded by rhaB.
- L Fucose <-> L fuculose in the cytosol. L-fucose isomerase (EC 5.3.1.3), encoded by fucI.
- L fuculose + ATP -> L Fuculose 1 phosphate + H + ADP in the cytosol. L-fuculokinase (EC 2.7.1.51), encoded by fucK.
- 2 Dehydro D gluconate + H + Nicotinamide adenine dinucleotide reduced -> NAD+ + D Gluconate in the cytosol. 2-dehydro-D-gluconate reductase (NADH), encoded by yiaE.
- H + Nicotinamide adenine dinucleotide phosphate reduced + 5 Dehydro D gluconate <-> NADP+ + D Gluconate in the cytosol. 5-dehydro-D-gluconate reductase (EC 1.1.1, 1.1.1.69), encoded by idnO.
- ATP + D Gluconate -> H + 6 Phospho D gluconate + ADP in the cytosol. Gluconokinase (EC 2.7.1.12), encoded by gntK or idnK.
- 2 Dehydro D gluconate + H + Nicotinamide adenine dinucleotide phosphate reduced -> NADP+ + D Gluconate in the cytosol. 2-dehydro-D-gluconate reductase (NADPH) (EC 1.1.1.215), encoded by yiaE.
- NAD+ + Glycerol -> Dihydroxyacetone + H + Nicotinamide adenine dinucleotide reduced in the cytosol. Glycerol dehydrogenase (EC 1.1.1.6), encoded by STM3529 or gldA.
- D Galactonate -> 2 Dehydro 3 deoxy D galactonate + H2O in the cytosol. Galactonate dehydratase (EC 4.2.1.140, 4.2.1.6), encoded by dgoA.
- ATP + 2 Dehydro 3 deoxy D galactonate -> H + 2 Dehydro 3 deoxy D galactonate 6 phosphate + ADP in the cytosol. 2-dehydro-3-deoxygalactonokinase (EC 2.7.1.178, 2.7.1.58), encoded by dgoK.
- H + 2 5 diketo D gluconate + Nicotinamide adenine dinucleotide phosphate reduced -> NADP+ + 5 Dehydro D gluconate in the cytosol. 2,5-diketo-D-gluconate reductase (NADPH) (EC 1.1.1, 1.1.1.215), encoded by yiaE.
- H + 5 Dehydro D gluconate + Nicotinamide adenine dinucleotide reduced <-> NAD+ + L Idonate in the cytosol. L-idonate 5-dehydrogenase (EC 1.1.1.264, 1.1.1.366), encoded by idnD.
- H + Nicotinamide adenine dinucleotide phosphate reduced + 5 Dehydro D gluconate -> NADP+ + L Idonate in the cytosol. L-indonate 5-dehydrogenase (NADP) (EC 1.1.1.264), encoded by idnD.
- H + 2 5 diketo D gluconate + Nicotinamide adenine dinucleotide reduced -> NAD+ + 5 Dehydro D gluconate in the cytosol. 2,5-diketo-D-gluconate reductase (NADH), encoded by yiaE.
- L ascorbate 6 phosphate + H2O -> 3 keto L gulonate 6 phosphate + H in the cytosol. L-ascorbate 6-phosphate lactonase (EC 3.1.1, 3.1.1.-), encoded by yjfR.
- 3 keto L gulonate 6 phosphate + H -> L Xylulose 5 phosphate + CO2 in the cytosol. 3-keto-L-gulonate 6-phosphate decarboxylase (EC 4.1.1.85), encoded by sgbH or sgaH.
- L Xylulose 5 phosphate -> L Ribulose 5 phosphate in the cytosol. L-xylulose 5-phosphate 3-epimerase (EC 5.-.-.-, 5.1.3.22), encoded by sgaU.
- L Ribulose 5 phosphate <-> D Xylulose 5 phosphate in the cytosol. L-ribulose-phosphate 4-epimerase (EC 5.1.3.4), encoded by araD or sgbE or sgaE.
- NADP+ + myo Inositol <-> H + Nicotinamide adenine dinucleotide phosphate reduced + 2 Inosose in the cytosol. Ketoinositol reductase, encoded by STM4425 or STM4433.
- 2 Inosose -> D 2 3 Diketo 4 deoxy epi inositol + H2O in the cytosol. 2-Inosose dehydratase (EC 4.2.1.44), no gene assigned.
- ATP + 2 Deoxy 5 keto D gluconic acid -> H + 2 Deoxy 5 keto D gluconic acid 6 phosphate + ADP in the cytosol. 2-Deoxy-5-Keto-D-gluconate kinase (EC 2.7.1.92), encoded by STM4420.
- 2 Deoxy 5 keto D gluconic acid 6 phosphate -> Malonate semialdehyde + Dihydroxyacetone phosphate in the cytosol. 2-Deoxy-5-keto-D-gluconate 6-phosphate aldolase (EC 4.1.2.29), no gene assigned.
- H2O + 2 Phosphoglycolate -> Phosphate + Glycolate in the cytosol. Phosphoglycolate phosphatase (EC 3.1.3.18), encoded by gph.
- Mellibiose + H2O -> D Galactose + D Glucose in the cytosol. A-galactosidase (melibiose) (EC 3.2.1.22), encoded by melA.
- D Galactose + ATP <-> H + alpha D Galactose 1 phosphate + ADP in the cytosol. Galactokinase (EC 2.7.1.6), encoded by galK.
- alpha D Galactose 1 phosphate + UDPglucose <-> D Glucose 1 phosphate + UDPgalactose in the cytosol. UDPglucose--hexose-1-phosphate uridylyltransferase (EC 2.7.7.12), encoded by galT.
- Phosphate + Maltopentaose <-> Maltotetraose + D Glucose 1 phosphate in the cytosol. Maltodextrin phosphorylase (maltopentaose) (EC 2.4.1.1), encoded by malP.
- Maltohexaose + Phosphate <-> D Glucose 1 phosphate + Maltopentaose in the cytosol. Maltodextrin phosphorylase (maltohexaose) (EC 2.4.1.1), encoded by malP.
- Phosphate + Maltoheptaose <-> Maltohexaose + D Glucose 1 phosphate in the cytosol. Maltodextrin phosphorylase (maltoheptaose) (EC 2.4.1.1), encoded by malP.
- D Glucose 1 phosphate <-> D Glucose 6 phosphate in the cytosol. Phosphoglucomutase (EC 5.4.2.2, 5.4.2.5, 5.4.2.8), encoded by pgm.
- D Glucose 6 phosphate + UDPglucose -> H + alpha alpha Trehalose 6 phosphate + UDP in the cytosol. Alpha,alpha-trehalose-phosphate synthase (UDP-forming) (EC 2.4.1.15), encoded by otsA.
- H2O + alpha alpha Trehalose 6 phosphate -> Phosphate + Trehalose in the cytosol. Trehalose-phosphatase (EC 3.1.3.12), encoded by otsB.
- H2O + Trehalose -> 2 D Glucose in the cytosol. Alpha,alpha-trehalase (EC 3.2.1.28), encoded by treF.
- H2O + alpha alpha Trehalose 6 phosphate -> D Glucose 6 phosphate + D Glucose in the cytosol. Trehalose-6-phosphate hydrolase (EC 3.2.1.122, 3.2.1.93), encoded by treC.
- Maltohexaose + Maltose -> D Glucose + Maltoheptaose in the cytosol. Amylomaltase (maltohexaose) (EC 2.4.1.25), encoded by malQ.
- H2O + Maltoheptaose -> D Glucose + Maltohexaose in the cytosol. Maltodextrin glucosidase (maltoheptaose) (EC 3.2.1.20), encoded by malZ.
- Maltohexaose + H2O -> D Glucose + Maltopentaose in the cytosol. Maltodextrin glucosidase (maltohexaose) (EC 3.2.1.20), encoded by malZ.
- Maltose + Maltopentaose -> D Glucose + Maltohexaose in the cytosol. Amylomaltase (maltopentaose) (EC 2.4.1.25), encoded by malQ.
- H2O + Maltopentaose -> D Glucose + Maltotetraose in the cytosol. Maltodextrin glucosidase (maltopentaose) (EC 3.2.1.20, 3.2.1.74), encoded by malZ.
- Maltotetraose + Maltose -> D Glucose + Maltopentaose in the cytosol. Amylomaltase (maltotetraose) (EC 2.4.1.25), encoded by malQ.
- Maltotetraose + H2O -> D Glucose + Maltotriose in the cytosol. Maltodextrin glucosidase (maltotetraose), encoded by malZ.
- Maltose + Maltotriose -> D Glucose + Maltotetraose in the cytosol. Amylomaltase (maltotriose) (EC 2.4.1.25), encoded by malQ.
- H2O + Maltotriose -> D Glucose + Maltose in the cytosol. Maltodextrin glucosidase (maltotriose) (EC 3.2.1.20), encoded by malZ.
- UDPglucose <-> UDPgalactose in the cytosol. UDPglucose 4-epimerase (EC 5.1.3.2), encoded by galE.
- Hydroxypyruvate + H + Nicotinamide adenine dinucleotide phosphate reduced -> NADP+ + R Glycerate in the cytosol. Hydroxypyruvate reductase (NADPH) (EC 1.1.1, 1.1.1.79, 1.1.1.81), encoded by ycdW or yiaE.
- L Arabinose <-> L Ribulose in the cytosol. L-arabinose isomerase (EC 5.3.1.4, 5.3.1.5), encoded by araA.
- S Propane 1 2 diol [extra Cellular] <-> S Propane 1 2 diol [cytosol]. S-Propane-1,2-diol facilitated transport, encoded by pduF.
- S Propane 1 2 diol -> Propanal + H2O in the cytosol. Propanediol dehydratase (EC 4.2.1.28), encoded by pduC and pduD and pduE.
- NAD+ + D Sorbitol 6 phosphate <-> D Fructose 6 phosphate + H + Nicotinamide adenine dinucleotide reduced in the cytosol. Sorbitol-6-phosphate dehydrogenase (EC 1.1.1.140), encoded by srlD.
- D Mannose 6 phosphate <-> D Fructose 6 phosphate in the cytosol. Mannose-6-phosphate isomerase (EC 5.3.1.8), encoded by manA.
- NAD+ + D Mannitol 1 phosphate <-> D Fructose 6 phosphate + H + Nicotinamide adenine dinucleotide reduced in the cytosol. Mannitol-1-phosphate 5-dehydrogenase (EC 1.1.1.17), encoded by mtlD.
- chitobiose 6 phosphate + H2O -> N Acetyl D glucosamine 6 phosphate + N Acetyl D glucosamine in the cytosol. Chitobiose-6-phosphate hydrolase, encoded by celF.
- N Acetyl D glucosamine 6 phosphate + H2O -> Acetate + D Glucosamine 6 phosphate in the cytosol. N-acetylglucosamine-6-phosphate deacetylase (EC 3.5.1.25), encoded by nagA.
- D Glucosamine 6 phosphate + H2O -> D Fructose 6 phosphate + Ammonium in the cytosol. Glucosamine-6-phosphate deaminase (EC 3.5.99.6), encoded by nagB.
- N Acetyl D mannosamine 6 phosphate <-> N Acetyl D glucosamine 6 phosphate in the cytosol. N-acetylmannosamine 6-phosphate epimerase (EC 5.1.3.9), encoded by nanE.
- D Glucarate -> 5 Dehydro 4 deoxy D glucarate + H2O in the cytosol. Glucarate dehydratase (EC 4.2.1.40), encoded by gudD or ygcY.
- 5 Dehydro 4 deoxy D glucarate -> Pyruvate + 2 Hydroxy 3 oxopropanoate in the cytosol. 5-dehydro-4-deoxyglucarate aldolase (EC 4.1.2.20), encoded by garL.
- Hydroxypyruvate <-> 2 Hydroxy 3 oxopropanoate in the cytosol. Hydroxypyruvate isomerase (EC 5.3.1.22), encoded by gip.
- CoA + 2 Oxobutanoate -> Propanoyl CoA + Formate in the cytosol. 2-Oxobutanoate formate lyase (EC 2.3.1, 2.3.1.54), encoded by tdcE or (pflA and pflB).
- Propanoyl CoA + Oxaloacetate + H2O -> H + CoA + 2 Hydroxybutane 1 2 3 tricarboxylate in the cytosol. 2-methylcitrate synthase (EC 2.3.3.5), encoded by prpC.
- 2 Hydroxybutane 1 2 3 tricarboxylate -> H2O + cis 2 Methylaconitate in the cytosol. 2-methylcitrate dehydratase (EC 4.2.1.79), encoded by prpD.
- Propanoyl CoA + Succinate -> Propionate + Succinyl CoA in the cytosol. Propanoyl-CoA: succinate CoA-transferase (EC 2.8.3.1), encoded by STM3118.
- CoA + ATP + Propionate -> Propanoyl CoA + Phosphate + ADP in the cytosol. Acetate-CoA ligase (ADP-forming) (EC 6.2.1.13), encoded by prpE or acs.
- D Mannonate -> 2 Dehydro 3 deoxy D gluconate + H2O in the cytosol. D-mannonate hydrolyase (EC 4.2.1.8), encoded by STM3135.
- 2 Dehydro 3 deoxy D gluconate + ATP -> H + 2 Dehydro 3 deoxy D gluconate 6 phosphate + ADP in the cytosol. 2-dehydro-3-deoxygluconokinase (EC 2.7.1.178, 2.7.1.45), encoded by kdgK.
- ATP + Glycerol -> H + ADP + sn Glycerol 3 phosphate in the cytosol. Glycerol kinase (EC 2.7.1.30), encoded by glpK.
- Galactitol 1 phosphate + NAD+ <-> H + D Tagatose 6 phosphate + Nicotinamide adenine dinucleotide reduced in the cytosol. Galactitol-1-phosphate dehydrogenase (EC 1.1.1.251, 1.1.1.), encoded by STM3261.
- ATP + D Tagatose 6 phosphate -> D Tagatose 1 6 biphosphate + H + ADP in the cytosol. Phosphofructokinase (EC 2.7.1.11, 2.7.1.144, 2.7.1.56), encoded by pfkB or STM3257.
- D Mannose 1 phosphate <-> D Mannose 6 phosphate in the cytosol. Phosphomannomutase (EC 5.4.2.8), encoded by rfbK or cpsG.
- D Ribulose 5 phosphate <-> D Arabinose 5 phosphate in the cytosol. Arabinose-5-phosphate isomerase (EC 5.3.1.13), encoded by yrbH.
- D Xylose <-> D Xylulose in the cytosol. Xylose isomerase (EC 5.3.1.5), encoded by xylA.
- D Xylulose + ATP -> H + D Xylulose 5 phosphate + ADP in the cytosol. Xylulokinase (EC 2.7.1.17), encoded by xylB.
- ATP + D Ribose -> alpha D Ribose 5 phosphate + H + ADP in the cytosol. Ribokinase (EC 2.7.1.15), encoded by STM3793 or rbsK.
- L tartarate -> Oxaloacetate + H2O in the cytosol. L(+)-tartrate dehydratase (EC 4.2.1.32), encoded by STM3354 and STM3355.
- D Galactarate -> 5 Dehydro 4 deoxy D glucarate + H2O in the cytosol. Galactarate dehydratase (EC 4.2.1.42), encoded by garD.
- D Tartrate -> Oxaloacetate + H2O in the cytosol. D(-)-tartrate dehydratase (EC 4.2.1.81), no gene assigned.
- N Acetylneuraminate -> Pyruvate + N Acetyl D mannosamine in the cytosol. N-Acetylneuraminate lyase (EC 4.1.3.3), encoded by nanA.
- ATP + N Acetyl D mannosamine -> H + ADP + N Acetyl D mannosamine 6 phosphate in the cytosol. N-acetyl-D-mannosamine kinase (EC 2.7.1.60), encoded by nanK.
- H + 2 5 diketo D gluconate + Nicotinamide adenine dinucleotide phosphate reduced -> NADP+ + 2 Dehydro L gulonate in the cytosol. 2,5-diketo-D-gluconate reductase, encoded by yafB or yqhE.
- H + 2 Dehydro L gulonate + Nicotinamide adenine dinucleotide reduced -> NAD+ + L Idonate in the cytosol. 2-dehydro-L-gulonate reductase (NADH), encoded by yiaE.
- H + 2 Dehydro L gulonate + Nicotinamide adenine dinucleotide phosphate reduced -> NADP+ + L Idonate in the cytosol. 2-dehydro-L-gulonate reductase (NADPH), encoded by yiaE.
- Ubiquinone 8 + tricarballylate -> cis Aconitate + Ubiquinol 8 in the cytosol. Tricarballylate oxidase, encoded by citB and STM0691.
- 2 4 Dihydroxyhept 2 enedioate -> Pyruvate + Succinic semialdehyde in the cytosol. 2,4-dihydroxyhept-2-ene-1,7-dioic acid aldolase (EC 4.1.2, 4.1.2.52), encoded by hpaI and STM2289.

Genes: allC, yiaK, deoB, malQ, STM3793, STM3136, STM4467, rhaB, rhaA, prpD, fucA, araD, sgbE, sgaE, fucI, yiaE, STM3529, gldA, dgoA, malP, prpC, yjfR, STM4425, STM4433, STM4420, gpsA, gph, melA, otsA, otsB, treC, galE, galT, ycdW, galK, sgaU, araA, pduF, srlD, STM3137, prpE, acs, celF, sgbH, sgaH, gudD, ygcY, tdcE, pflA, pflB, manA, fucK, deoC, STM3135, nagA, glpK, STM3261, rfbK, cpsG, idnO, nanK, rhaD, nagB, STM3253, pgm, aldB, idnD, pfkB, STM3257, yrbH, xylA, xylB, rbsK, STM3354, STM3355, treF, gntK, idnK, garL, nanE, kdgK, garD, pduC, pduD, pduE, mtlD, nanA, yafB, yqhE, citB, STM0691, dgoK, hpaI, STM2289, malZ, gip, STM3118

Subsystem: Alternate Carbon Metabolism